One subsystem of output_orthofinder_from_HS (PaulineGHG/aucomana), a genome-scale metabolic model of an organism or community that the file does not name: 3 reactions and 3 genes.

1. isochorismate synthase, entC
   chorismate <=> isochorismate  (cytosol)
   Genes: SF2344

2. isochorismatase
   H2O + isochorismate => pyruvate + (2S,3S)-2,3-dihydroxy-2,3-dihydrobenzoate  (cytosol)
   Genes: SF0509

3. 2,3-dihydro-2,3-dihydroxybenzoate dehydrogenase
   (2S,3S)-2,3-dihydroxy-2,3-dihydrobenzoate + NAD+ => 2,3-dihydroxybenzoate + NADH + H+  (cytosol)
   Genes: SF0510

Subsystem: 2,3-dihydroxybenzoate biosynthesis